Metamodel_130_non_blocked (migp11/consistency-analysis): Reactions with no subsystem (part 5 of 10)
Organism: an organism or community that the file does not name
568 reactions.

86. Biomass (bio00099)
   0.0133887 Mg + 0.0133887 Tetrahydrofolate + 0.00185936 Stearoyllipoteichoic acid (n=24), linked, glucose substituted + 0.0133887 5-Methyltetrahydrofolate + 0.0133887 K+ + 0.251915 DL-Serine_C3H7NO3 + 0.00185936 Bactoprenyl diphosphate + 0.314298 L-Isoleucine + 0.00185936 Peptidoglycan polymer (n subunits) + 0.129053 DL-Tyrosine_C9H11NO3 + 0.0133887 NAD + 0.0133887 Cu2+ + 0.0133887 CoA + 0.20477 L-Phenylalanine + 0.13191 2-Amino-4-(methylthio)butyric acid + 0.0133887 Zn2+ + RNA transcription + 0.403826 L-Leucine + 0.00185936 Isoheptadecanoyllipoteichoic acid (n=24), linked, N-acetyl-D-glucosamine + 0.0133887 Riboflavin + 0.0436068 UTP + 0.00680251 dCTP + 0.376206 L-Lysine + 0.0133887 Calomide + 0.00185936 Anteisoheptadecanoyllipoteichoic acid (n=24), linked, D-alanine substituted + 0.0133887 S-Adenosyl-L-methionine + 0.00185936 Stearoyllipoteichoic acid (n=24), linked, unsubstituted + Protein biosynthesis + 0.0133887 fe3 + 0.032967 Diisoheptadecanoylphosphatidylglycerol + 0.00185936 glycerol teichoic acid (n=45), linked, D-ala substituted + 0.0403616 CTP + 0.032967 Dianteisoheptadecanoylphosphatidylglycerol + 0.0133887 Fe2+ + 0.0133887 Ca2+ + 0.172388 L-Aspartate + 0.0133887 FAD + 0.0133887 Mn2+ + 0.172388 L-Asparagine + 0.00185936 Isoheptadecanoyllipoteichoic acid (n=24), linked, unsubstituted + 0.0655116 GTP + 0.0133887 TPP + 0.00185936 Anteisoheptadecanoyllipoteichoic acid (n=24), linked, glucose substituted + 0.0129042 TTP + 0.00185936 Isoheptadecanoyllipoteichoic acid (n=24), linked, D-alanine substituted + 0.00185936 Isoheptadecanoyllipoteichoic acid (n=24), linked, glucose substituted + 0.217152 L-Threonine + 0.357634 L-Valine + 0.310965 L-Alanine + 0.00185936 Stearoyllipoteichoic acid (n=24), linked, D-alanine substituted + 0.00185936 tcam + 0.0133887 Pyridoxal phosphate + 0.00680251 dGTP + 0.0129042 dATP + 0.0133887 Spermidine + 40.0531 ATP + 0.224771 L-Arginine + 0.0633359 alpha-Amino-beta-(3-indolyl)-propionic acid + 0.00185936 Anteisoheptadecanoyllipoteichoic acid (n=24), linked, unsubstituted + 0.0133887 Putrescine + 0.18715 L-Proline + 0.0133887 Co2+ + 0.032967 Phosphatidylglycerol dioctadecanoyl + 0.0133887 10-Formyltetrahydrofolate + 0.0133887 Sulfate + 0.0133887 ACP + 0.00185936 Anteisoheptadecanoyllipoteichoic acid (n=24), linked, N-acetyl-D-glucosamine + 0.095242 L-Histidine + 0.303346 L-Glutamine + DNA replication + 0.0133887 Cl- + 0.00185936 glycerol teichoic acid (n=45), linked, glucose substituted + 0.00185936 Stearoyllipoteichoic acid (n=24), linked, N-acetyl-D-glucosamine + 0.0133887 NADP + 0.475734 Glycine + 0.00185936 glycerol teichoic acid (n=45), linked, unsubstituted + 0.303346 DL-Glutaminic acid + 0.0661932 L-Cysteine + 35.2379 H2O → 0.163409 PPi + 0.0133887 apo-ACP + 40 H+ + 0.00743743 Peptidoglycan polymer (n-1 subunits) + 0.0133887 Cobinamide + 39.9866 Phosphate + 40 ADP + Biomass + 0.0133887 Dimethylbenzimidazole  (cytosol)

87. Biomass (bio00103)
   0.0116117 phosphatidylethanolamine dioctadecanoyl + 0.00185936 Bactoprenyl diphosphate + 0.00185936 glycerol teichoic acid (n=45), linked, unsubstituted + 0.13191 2-Amino-4-(methylthio)butyric acid + 0.00185936 Peptidoglycan polymer (n subunits) + 0.0142796 2-Demethylmenaquinone 8 + 0.129053 DL-Tyrosine_C9H11NO3 + 0.0142796 NAD + 0.0142796 Cu2+ + 0.0142796 CoA + 0.303346 L-Glutamine + 0.314298 L-Isoleucine + 0.00185936 Isoheptadecanoyllipoteichoic acid (n=24), linked, N-acetyl-D-glucosamine + 0.403826 L-Leucine + 0.0142796 Zn2+ + 0.0142796 Riboflavin + 0.0436068 UTP + 0.00588377 dCTP + 35.2379 H2O + 0.0138237 TTP + 0.251915 DL-Serine_C3H7NO3 + 0.0142796 Calomide + 0.0142796 S-Adenosyl-L-methionine + 0.00185936 Stearoyllipoteichoic acid (n=24), linked, unsubstituted + Protein biosynthesis + DNA replication + 0.00185936 Stearoyllipoteichoic acid (n=24), linked, N-acetyl-D-glucosamine + 0.00185936 glycerol teichoic acid (n=45), linked, D-ala substituted + 0.0403616 CTP + 0.00185936 Stearoyllipoteichoic acid (n=24), linked, D-alanine substituted + 0.0116117 Isoheptadecanoylcardiolipin (B. subtilis) + 0.172388 L-Aspartate + 0.0142796 NADP + 0.0142796 FAD + 0.00588377 dGTP + 0.0116117 Dianteisoheptadecanoylphosphatidylethanolamine + 0.00185936 Isoheptadecanoyllipoteichoic acid (n=24), linked, unsubstituted + 0.00185936 Anteisoheptadecanoyllipoteichoic acid (n=24), linked, glucose substituted + 0.00185936 Isoheptadecanoyllipoteichoic acid (n=24), linked, D-alanine substituted + 0.0142796 Pyridoxal phosphate + 0.217152 L-Threonine + 0.00185936 Anteisoheptadecanoyllipoteichoic acid (n=24), linked, D-alanine substituted + 0.310965 L-Alanine + 0.0142796 Menaquinone 8 + 0.172388 L-Asparagine + 0.0142796 fe3 + 0.00185936 Stearoyllipoteichoic acid (n=24), linked, glucose substituted + 0.0142796 Ca2+ + 0.00185936 Isoheptadecanoyllipoteichoic acid (n=24), linked, glucose substituted + 0.303346 DL-Glutaminic acid + 0.00185936 tcam + 0.0142796 Sulfate + 0.0116117 Anteisoheptadecanoylcardiolipin (B. subtilis) + 40.0531 ATP + 0.0661932 L-Cysteine + 0.224771 L-Arginine + 0.0633359 alpha-Amino-beta-(3-indolyl)-propionic acid + 0.00185936 Anteisoheptadecanoyllipoteichoic acid (n=24), linked, unsubstituted + 0.0116117 Diisoheptadecanoylphosphatidylethanolamine + 0.0142796 Spermidine + 0.18715 L-Proline + 0.0142796 Co2+ + 0.376206 L-Lysine + 0.20477 L-Phenylalanine + 0.0142796 Mn2+ + 0.357634 L-Valine + 0.0116117 Stearoylcardiolipin (B. subtilis) + 0.0142796 K+ + 0.0142796 ACP + 0.00185936 Anteisoheptadecanoyllipoteichoic acid (n=24), linked, N-acetyl-D-glucosamine + 0.0142796 Mg + 0.0142796 Cl- + 0.00185936 glycerol teichoic acid (n=45), linked, glucose substituted + RNA transcription + 0.0142796 Fe2+ + 0.0655116 GTP + 0.0138237 dATP + 0.095242 L-Histidine + 0.475734 Glycine → 0.00743743 Peptidoglycan polymer (n-1 subunits) + 39.9857 Phosphate + 0.0142796 Dimethylbenzimidazole + 0.0142796 Cobinamide + Biomass + 40 H+ + 0.0142796 apo-ACP + 40 ADP + 0.163407 PPi  (cytosol)

88. Biomass (bio00108)
   0.00858713 phosphatidylethanolamine dioctadecanoyl + 0.251915 DL-Serine_C3H7NO3 + 0.00185936 Bactoprenyl diphosphate + 0.314298 L-Isoleucine + 0.00185936 Peptidoglycan polymer (n subunits) + 0.310965 L-Alanine + 0.129053 DL-Tyrosine_C9H11NO3 + 0.0142796 NAD + 0.0142796 Cu2+ + 0.0142796 CoA + 0.20477 L-Phenylalanine + 0.13191 2-Amino-4-(methylthio)butyric acid + 0.00185936 Isoheptadecanoyllipoteichoic acid (n=24), linked, N-acetyl-D-glucosamine + RNA transcription + 0.403826 L-Leucine + 0.0142796 Zn2+ + 0.0142796 Riboflavin + 0.0436068 UTP + 0.00697158 dCTP + 35.2379 H2O + 0.012735 TTP + 0.0142796 Calomide + 0.303346 L-Glutamine + 0.00185936 Anteisoheptadecanoyllipoteichoic acid (n=24), linked, D-alanine substituted + 0.0142796 S-Adenosyl-L-methionine + 0.00185936 Stearoyllipoteichoic acid (n=24), linked, unsubstituted + Protein biosynthesis + DNA replication + 0.00185936 Stearoyllipoteichoic acid (n=24), linked, N-acetyl-D-glucosamine + 0.00858713 Diisoheptadecanoylphosphatidylglycerol + 0.00185936 glycerol teichoic acid (n=45), linked, D-ala substituted + 0.0403616 CTP + 0.00858713 Dianteisoheptadecanoylphosphatidylglycerol + 0.00858713 Isoheptadecanoylcardiolipin (B. subtilis) + 0.00858713 Phosphatidylglycerol dioctadecanoyl + 0.172388 L-Aspartate + 0.0142796 FAD + 0.00697158 dGTP + 0.00858713 Dianteisoheptadecanoylphosphatidylethanolamine + 0.00185936 Isoheptadecanoyllipoteichoic acid (n=24), linked, unsubstituted + 0.00185936 Anteisoheptadecanoyllipoteichoic acid (n=24), linked, glucose substituted + 0.00185936 Isoheptadecanoyllipoteichoic acid (n=24), linked, glucose substituted + 0.0142796 NADP + 0.217152 L-Threonine + 0.0142796 2-Demethylmenaquinone 8 + 0.172388 L-Asparagine + 0.0142796 fe3 + 0.00185936 Stearoyllipoteichoic acid (n=24), linked, D-alanine substituted + 0.00185936 Stearoyllipoteichoic acid (n=24), linked, glucose substituted + 0.0142796 Ca2+ + 0.0142796 Pyridoxal phosphate + 0.0142796 Menaquinone 8 + 0.303346 DL-Glutaminic acid + 0.00185936 tcam + 0.0142796 Sulfate + 0.0142796 Spermidine + 40.0531 ATP + 0.0661932 L-Cysteine + 0.00858713 Anteisoheptadecanoylcardiolipin (B. subtilis) + 0.00185936 Anteisoheptadecanoyllipoteichoic acid (n=24), linked, unsubstituted + 0.00858713 Diisoheptadecanoylphosphatidylethanolamine + 0.18715 L-Proline + 0.376206 L-Lysine + 0.0142796 Mn2+ + 0.357634 L-Valine + 0.224771 L-Arginine + 0.00858713 Stearoylcardiolipin (B. subtilis) + 0.0142796 Co2+ + 0.0142796 ACP + 0.00185936 Anteisoheptadecanoyllipoteichoic acid (n=24), linked, N-acetyl-D-glucosamine + 0.095242 L-Histidine + 0.00185936 Isoheptadecanoyllipoteichoic acid (n=24), linked, D-alanine substituted + 0.0142796 Cl- + 0.00185936 glycerol teichoic acid (n=45), linked, glucose substituted + 0.0142796 Fe2+ + 0.0655116 GTP + 0.012735 dATP + 0.00185936 glycerol teichoic acid (n=45), linked, unsubstituted + 0.0633359 alpha-Amino-beta-(3-indolyl)-propionic acid + 0.0142796 Mg + 0.0142796 K+ + 0.475734 Glycine → 0.0142796 apo-ACP + 0.00743743 Peptidoglycan polymer (n-1 subunits) + 0.0142796 Dimethylbenzimidazole + 0.0142796 Cobinamide + 39.9857 Phosphate + Biomass + 40 H+ + 40 ADP + 0.163409 PPi  (cytosol)

89. Biomass (bio00182)
   0.0119703 Mg + 0.0119703 TPP + 0.0119703 Tetrahydrofolate + 0.0403616 CTP + 0.0119703 5-Methyltetrahydrofolate + 0.00185936 Bactoprenyl diphosphate + 0.13191 2-Amino-4-(methylthio)butyric acid + 0.00185936 Peptidoglycan polymer (n subunits) + 0.310965 L-Alanine + 0.129053 DL-Tyrosine_C9H11NO3 + 0.0119703 NAD + 0.0119703 Cu2+ + 0.0119703 CoA + 0.00185936 glycerol teichoic acid (n=45), linked, glucose substituted + 0.314298 L-Isoleucine + 0.00185936 Isoheptadecanoyllipoteichoic acid (n=24), linked, N-acetyl-D-glucosamine + 0.0119703 Zn2+ + 0.0119703 Riboflavin + 0.0436068 UTP + 0.00647325 dCTP + 0.0132337 TTP + 0.251915 DL-Serine_C3H7NO3 + 0.00185936 Anteisoheptadecanoyllipoteichoic acid (n=24), linked, D-alanine substituted + 0.0119703 S-Adenosyl-L-methionine + 0.00185936 Stearoyllipoteichoic acid (n=24), linked, unsubstituted + 0.0119703 10-Formyltetrahydrofolate + DNA replication + 0.00185936 Stearoyllipoteichoic acid (n=24), linked, N-acetyl-D-glucosamine + 0.00185936 Stearoyllipoteichoic acid (n=24), linked, glucose substituted + 0.00185936 glycerol teichoic acid (n=45), linked, unsubstituted + 0.017548 Isoheptadecanoylcardiolipin (B. subtilis) + 0.172388 L-Aspartate + 0.0119703 NADP + 0.0119703 FAD + 0.172388 L-Asparagine + 0.00647325 dGTP + 0.00185936 Isoheptadecanoyllipoteichoic acid (n=24), linked, unsubstituted + 0.00185936 Anteisoheptadecanoyllipoteichoic acid (n=24), linked, glucose substituted + 0.00185936 Isoheptadecanoyllipoteichoic acid (n=24), linked, D-alanine substituted + 0.00185936 Isoheptadecanoyllipoteichoic acid (n=24), linked, glucose substituted + 0.217152 L-Threonine + 0.0119703 2-Demethylmenaquinone 8 + 0.0119703 Menaquinone 8 + 0.0119703 fe3 + 0.00185936 Stearoyllipoteichoic acid (n=24), linked, D-alanine substituted + 0.0119703 Ca2+ + 0.0119703 Pyridoxal phosphate + 0.303346 DL-Glutaminic acid + 0.00185936 tcam + 0.017548 Anteisoheptadecanoylcardiolipin (B. subtilis) + 0.224771 L-Arginine + 0.00185936 Anteisoheptadecanoyllipoteichoic acid (n=24), linked, unsubstituted + 0.0661932 L-Cysteine + 0.0119703 Spermidine + 0.18715 L-Proline + 0.0119703 Co2+ + 0.376206 L-Lysine + 40.0531 ATP + 0.20477 L-Phenylalanine + 0.0119703 Mn2+ + Protein biosynthesis + 0.357634 L-Valine + 0.017548 Stearoylcardiolipin (B. subtilis) + 0.0119703 K+ + 0.0119703 ACP + 0.00185936 Anteisoheptadecanoyllipoteichoic acid (n=24), linked, N-acetyl-D-glucosamine + 0.095242 L-Histidine + 0.0119703 Cl- + 0.303346 L-Glutamine + 0.403826 L-Leucine + RNA transcription + 0.0119703 Fe2+ + 0.0119703 Sulfate + 0.0655116 GTP + 0.0132337 dATP + 0.0633359 alpha-Amino-beta-(3-indolyl)-propionic acid + 35.2379 H2O + 0.00185936 glycerol teichoic acid (n=45), linked, D-ala substituted + 0.475734 Glycine → 0.00743743 Peptidoglycan polymer (n-1 subunits) + 0.0119703 apo-ACP + 39.988 Phosphate + Biomass + 40 H+ + 40 ADP + 0.163408 PPi  (cytosol)

90. Biomass (bio00185)
   0.0142796 Mg + 0.0403616 CTP + 0.00185936 Bactoprenyl diphosphate + 0.00185936 glycerol teichoic acid (n=45), linked, unsubstituted + 0.13191 2-Amino-4-(methylthio)butyric acid + 0.00185936 Peptidoglycan polymer (n subunits) + 0.310965 L-Alanine + 0.00185936 Anteisoheptadecanoyllipoteichoic acid (n=24), linked, N-acetyl-D-glucosamine + 0.017548 Isoheptadecanoylcardiolipin (B. subtilis) + 0.129053 DL-Tyrosine_C9H11NO3 + 0.0142796 Cu2+ + 0.0142796 NAD + 0.0142796 CoA + 0.00185936 glycerol teichoic acid (n=45), linked, glucose substituted + 0.314298 L-Isoleucine + 0.0142796 Zn2+ + RNA transcription + 0.403826 L-Leucine + 0.0142796 Riboflavin + 0.0436068 UTP + 0.0122521 TTP + 0.251915 DL-Serine_C3H7NO3 + 0.0142796 Calomide + 0.00185936 Stearoyllipoteichoic acid (n=24), linked, unsubstituted + 0.0142796 fe3 + DNA replication + 0.00185936 glycerol teichoic acid (n=45), linked, D-ala substituted + 0.00185936 Stearoyllipoteichoic acid (n=24), linked, glucose substituted + 0.00745412 dCTP + 0.172388 L-Aspartate + 0.172388 L-Asparagine + 0.00185936 Isoheptadecanoyllipoteichoic acid (n=24), linked, unsubstituted + 0.00185936 Anteisoheptadecanoyllipoteichoic acid (n=24), linked, glucose substituted + 0.00185936 Isoheptadecanoyllipoteichoic acid (n=24), linked, D-alanine substituted + 0.00185936 Isoheptadecanoyllipoteichoic acid (n=24), linked, glucose substituted + 0.0142796 FAD + 0.00185936 Anteisoheptadecanoyllipoteichoic acid (n=24), linked, D-alanine substituted + 0.0142796 2-Demethylmenaquinone 8 + 0.0142796 Menaquinone 8 + 0.017548 Anteisoheptadecanoylcardiolipin (B. subtilis) + 0.0142796 Ca2+ + 0.00185936 Stearoyllipoteichoic acid (n=24), linked, D-alanine substituted + 0.00185936 tcam + 0.0142796 Pyridoxal phosphate + 0.00745412 dGTP + 0.0122521 dATP + 0.0142796 Sulfate + 0.0142796 Spermidine + 40.0531 ATP + 0.224771 L-Arginine + 0.0633359 alpha-Amino-beta-(3-indolyl)-propionic acid + 0.0142796 S-Adenosyl-L-methionine + 0.0661932 L-Cysteine + 0.18715 L-Proline + 0.376206 L-Lysine + 0.0142796 Mn2+ + Protein biosynthesis + 0.357634 L-Valine + 0.017548 Stearoylcardiolipin (B. subtilis) + 0.00185936 Anteisoheptadecanoyllipoteichoic acid (n=24), linked, unsubstituted + 0.0142796 Co2+ + 0.0142796 ACP + 0.095242 L-Histidine + 0.303346 L-Glutamine + 0.0142796 K+ + 0.0142796 Cl- + 0.20477 L-Phenylalanine + 0.00185936 Stearoyllipoteichoic acid (n=24), linked, N-acetyl-D-glucosamine + 0.0142796 Fe2+ + 0.0142796 NADP + 0.0655116 GTP + 0.475734 Glycine + 0.303346 DL-Glutaminic acid + 0.217152 L-Threonine + 35.2379 H2O + 0.00185936 Isoheptadecanoyllipoteichoic acid (n=24), linked, N-acetyl-D-glucosamine → 0.16341 PPi + 0.00743743 Peptidoglycan polymer (n-1 subunits) + 40 H+ + 0.0142796 Cobinamide + 0.0142796 apo-ACP + 39.9857 Phosphate + 40 ADP + Biomass + 0.0142796 Dimethylbenzimidazole  (cytosol)

91. Biomass (bio00186)
   0.0142796 Mg + 0.00185936 Bactoprenyl diphosphate + 0.13191 2-Amino-4-(methylthio)butyric acid + 0.00185936 Peptidoglycan polymer (n subunits) + 0.0142796 2-Demethylmenaquinone 8 + 0.129053 DL-Tyrosine_C9H11NO3 + 0.0142796 NAD + 0.0122671 TTP + 0.303346 L-Glutamine + 0.314298 L-Isoleucine + 0.00185936 Isoheptadecanoyllipoteichoic acid (n=24), linked, N-acetyl-D-glucosamine + 0.403826 L-Leucine + 0.0142796 Zn2+ + 0.0142796 Riboflavin + 0.0436068 UTP + 0.00743913 dCTP + 0.251915 DL-Serine_C3H7NO3 + 0.0142796 Calomide + 0.00185936 Anteisoheptadecanoyllipoteichoic acid (n=24), linked, D-alanine substituted + 0.0142796 S-Adenosyl-L-methionine + 0.00185936 Stearoyllipoteichoic acid (n=24), linked, unsubstituted + Protein biosynthesis + DNA replication + 0.0142796 FAD + 0.00185936 glycerol teichoic acid (n=45), linked, D-ala substituted + 0.0403616 CTP + 0.0142796 Fe2+ + 0.017548 Isoheptadecanoylcardiolipin (B. subtilis) + 0.172388 L-Aspartate + 0.0142796 Mn2+ + 0.172388 L-Asparagine + 0.00743913 dGTP + 0.00185936 Isoheptadecanoyllipoteichoic acid (n=24), linked, unsubstituted + 0.0655116 GTP + 0.00185936 Anteisoheptadecanoyllipoteichoic acid (n=24), linked, glucose substituted + 0.00185936 Isoheptadecanoyllipoteichoic acid (n=24), linked, D-alanine substituted + 0.0142796 Pyridoxal phosphate + 0.217152 L-Threonine + 0.310965 L-Alanine + 0.0142796 fe3 + 0.00185936 Stearoyllipoteichoic acid (n=24), linked, D-alanine substituted + 0.00185936 Stearoyllipoteichoic acid (n=24), linked, glucose substituted + 0.0142796 Ca2+ + 0.00185936 tcam + 0.00185936 Isoheptadecanoyllipoteichoic acid (n=24), linked, glucose substituted + 0.0142796 Menaquinone 8 + 0.017548 Stearoylcardiolipin (B. subtilis) + 0.0142796 Spermidine + 40.0531 ATP + 0.224771 L-Arginine + 0.0633359 alpha-Amino-beta-(3-indolyl)-propionic acid + 0.017548 Anteisoheptadecanoylcardiolipin (B. subtilis) + 0.18715 L-Proline + 0.376206 L-Lysine + 0.20477 L-Phenylalanine + 0.357634 L-Valine + 0.0142796 Sulfate + 0.00185936 Anteisoheptadecanoyllipoteichoic acid (n=24), linked, unsubstituted + 0.0142796 Co2+ + 0.0142796 ACP + 0.00185936 Anteisoheptadecanoyllipoteichoic acid (n=24), linked, N-acetyl-D-glucosamine + 0.095242 L-Histidine + 0.0142796 Cl- + 0.00185936 glycerol teichoic acid (n=45), linked, glucose substituted + RNA transcription + 0.00185936 Stearoyllipoteichoic acid (n=24), linked, N-acetyl-D-glucosamine + 0.0142796 NADP + 0.0142796 Cu2+ + 0.475734 Glycine + 0.0122671 dATP + 0.00185936 glycerol teichoic acid (n=45), linked, unsubstituted + 0.303346 DL-Glutaminic acid + 0.0661932 L-Cysteine + 0.0142796 K+ + 35.2379 H2O + 0.0142796 CoA → 0.00743743 Peptidoglycan polymer (n-1 subunits) + 0.0142796 Dimethylbenzimidazole + 0.0142796 apo-ACP + 0.0142796 Cobinamide + 39.9857 Phosphate + 40 H+ + 40 ADP + 0.16341 PPi + Biomass  (cytosol)

92. Biomass (bio00187)
   0.0142796 Mg + 0.00185936 Stearoyllipoteichoic acid (n=24), linked, glucose substituted + 0.00185936 glycerol teichoic acid (n=45), linked, glucose substituted + 0.00185936 Bactoprenyl diphosphate + 0.00185936 glycerol teichoic acid (n=45), linked, unsubstituted + 0.0142796 Cl- + 0.314298 L-Isoleucine + 0.00185936 Peptidoglycan polymer (n subunits) + 0.310965 L-Alanine + 0.129053 DL-Tyrosine_C9H11NO3 + 0.0142796 NAD + 0.0142796 Cu2+ + 0.20477 L-Phenylalanine + 0.13191 2-Amino-4-(methylthio)butyric acid + 0.403826 L-Leucine + 0.00185936 Isoheptadecanoyllipoteichoic acid (n=24), linked, N-acetyl-D-glucosamine + 0.0142796 Riboflavin + 0.0436068 UTP + 0.0132296 TTP + 0.251915 DL-Serine_C3H7NO3 + 0.0142796 Calomide + 0.303346 L-Glutamine + 0.00185936 Anteisoheptadecanoyllipoteichoic acid (n=24), linked, D-alanine substituted + 0.00185936 Stearoyllipoteichoic acid (n=24), linked, unsubstituted + DNA replication + 0.0403616 CTP + 0.017548 Isoheptadecanoylcardiolipin (B. subtilis) + 0.0142796 Fe2+ + 0.172388 L-Aspartate + 0.0142796 Mn2+ + 0.172388 L-Asparagine + 0.00185936 Isoheptadecanoyllipoteichoic acid (n=24), linked, unsubstituted + 0.00185936 Anteisoheptadecanoyllipoteichoic acid (n=24), linked, glucose substituted + 0.00185936 Isoheptadecanoyllipoteichoic acid (n=24), linked, D-alanine substituted + 0.0142796 Pyridoxal phosphate + 0.0142796 FAD + 0.0142796 2-Demethylmenaquinone 8 + 0.0132296 dATP + 0.0142796 fe3 + 0.00185936 Stearoyllipoteichoic acid (n=24), linked, D-alanine substituted + 0.0142796 Ca2+ + 0.00185936 Isoheptadecanoyllipoteichoic acid (n=24), linked, glucose substituted + 0.0142796 Menaquinone 8 + 0.00647734 dGTP + 0.00185936 tcam + 0.0142796 Sulfate + 0.017548 Anteisoheptadecanoylcardiolipin (B. subtilis) + 40.0531 ATP + 0.224771 L-Arginine + 0.0142796 S-Adenosyl-L-methionine + 0.0661932 L-Cysteine + 0.0142796 Spermidine + 0.00647734 dCTP + 0.18715 L-Proline + 0.376206 L-Lysine + Protein biosynthesis + 0.357634 L-Valine + 0.017548 Stearoylcardiolipin (B. subtilis) + 0.00185936 Anteisoheptadecanoyllipoteichoic acid (n=24), linked, unsubstituted + 0.0142796 Co2+ + 0.0142796 ACP + 0.0142796 CoA + 0.00185936 glycerol teichoic acid (n=45), linked, D-ala substituted + 0.0142796 Zn2+ + RNA transcription + 0.00185936 Stearoyllipoteichoic acid (n=24), linked, N-acetyl-D-glucosamine + 0.00185936 Anteisoheptadecanoyllipoteichoic acid (n=24), linked, N-acetyl-D-glucosamine + 0.0142796 NADP + 0.0655116 GTP + 0.303346 DL-Glutaminic acid + 0.0633359 alpha-Amino-beta-(3-indolyl)-propionic acid + 0.217152 L-Threonine + 0.095242 L-Histidine + 0.0142796 K+ + 0.475734 Glycine + 35.2379 H2O → 0.163408 PPi + 0.00743743 Peptidoglycan polymer (n-1 subunits) + 0.0142796 Cobinamide + 0.0142796 apo-ACP + 39.9857 Phosphate + 40 H+ + 40 ADP + Biomass + 0.0142796 Dimethylbenzimidazole  (cytosol)

93. Biomass (bio00188)
   0.0179051 Mg + 0.00185936 Stearoyllipoteichoic acid (n=24), linked, glucose substituted + DNA replication + 0.00185936 glycerol teichoic acid (n=45), linked, glucose substituted + 0.0179051 K+ + 0.251915 DL-Serine_C3H7NO3 + 0.00185936 Bactoprenyl diphosphate + 0.0179051 Cl- + 0.13191 2-Amino-4-(methylthio)butyric acid + 0.00185936 Peptidoglycan polymer (n subunits) + 0.310965 L-Alanine + 0.0114521 Isoheptadecanoylcardiolipin (B. subtilis) + 0.129053 DL-Tyrosine_C9H11NO3 + 0.18715 L-Proline + 0.0179051 Cu2+ + 0.0179051 NAD + 0.303346 L-Glutamine + 0.00185936 Isoheptadecanoyllipoteichoic acid (n=24), linked, N-acetyl-D-glucosamine + RNA transcription + 0.0179051 Zn2+ + 0.0179051 Riboflavin + 0.0436068 UTP + 0.0121331 TTP + 0.0179051 Calomide + 0.00185936 Anteisoheptadecanoyllipoteichoic acid (n=24), linked, D-alanine substituted + 0.0179051 S-Adenosyl-L-methionine + 0.314298 L-Isoleucine + 0.00185936 Stearoyllipoteichoic acid (n=24), linked, unsubstituted + 0.0179051 fe3 + 0.0114521 Diisoheptadecanoylphosphatidylglycerol + 0.00185936 glycerol teichoic acid (n=45), linked, D-ala substituted + 0.0403616 CTP + 0.00185936 Stearoyllipoteichoic acid (n=24), linked, D-alanine substituted + 0.0179051 Fe2+ + 0.172388 L-Aspartate + 0.0179051 FAD + 0.0179051 Mn2+ + 0.172388 L-Asparagine + 0.00185936 Isoheptadecanoyllipoteichoic acid (n=24), linked, unsubstituted + 0.0655116 GTP + 0.00185936 Anteisoheptadecanoyllipoteichoic acid (n=24), linked, glucose substituted + 0.00185936 Isoheptadecanoyllipoteichoic acid (n=24), linked, D-alanine substituted + 0.403826 L-Leucine + 0.00185936 Isoheptadecanoyllipoteichoic acid (n=24), linked, glucose substituted + 0.217152 L-Threonine + 0.357634 L-Valine + 0.0121331 dATP + 0.0114521 Anteisoheptadecanoylcardiolipin (B. subtilis) + Protein biosynthesis + 0.0179051 Ca2+ + 0.00185936 tcam + 0.0179051 Pyridoxal phosphate + 0.00757305 dGTP + 0.0179051 Sulfate + 40.0531 ATP + 0.0661932 L-Cysteine + 0.0179051 Spermidine + 0.00757305 dCTP + 0.0179051 Co2+ + 0.376206 L-Lysine + 0.20477 L-Phenylalanine + 0.0114521 Phosphatidylglycerol dioctadecanoyl + 0.0114521 Dianteisoheptadecanoylphosphatidylglycerol + 0.224771 L-Arginine + 0.0114521 Stearoylcardiolipin (B. subtilis) + 0.00185936 Anteisoheptadecanoyllipoteichoic acid (n=24), linked, unsubstituted + 0.0179051 ACP + 0.0179051 CoA + 0.095242 L-Histidine + 0.00185936 Stearoyllipoteichoic acid (n=24), linked, N-acetyl-D-glucosamine + 0.00185936 Anteisoheptadecanoyllipoteichoic acid (n=24), linked, N-acetyl-D-glucosamine + 0.0179051 NADP + 0.475734 Glycine + 0.00185936 glycerol teichoic acid (n=45), linked, unsubstituted + 0.303346 DL-Glutaminic acid + 0.0633359 alpha-Amino-beta-(3-indolyl)-propionic acid + 35.2379 H2O → 0.0179051 apo-ACP + 0.00743743 Peptidoglycan polymer (n-1 subunits) + 0.0179051 Dimethylbenzimidazole + 0.0179051 Cobinamide + 39.9821 Phosphate + 40 H+ + 40 ADP + Biomass + 0.16341 PPi  (cytosol)

94. Biomass (bio00189)
   0.00185936 Stearoyllipoteichoic acid (n=24), linked, glucose substituted + 0.00185936 Bactoprenyl diphosphate + 0.13191 2-Amino-4-(methylthio)butyric acid + 0.00185936 Peptidoglycan polymer (n subunits) + 0.129053 DL-Tyrosine_C9H11NO3 + 0.0179051 NAD + 0.0179051 Cu2+ + 0.0179051 CoA + 0.00185936 glycerol teichoic acid (n=45), linked, glucose substituted + 0.314298 L-Isoleucine + 0.00185936 Isoheptadecanoyllipoteichoic acid (n=24), linked, N-acetyl-D-glucosamine + 0.403826 L-Leucine + 0.0179051 Zn2+ + 0.0179051 Spermidine + 0.0436068 UTP + 0.00755795 dCTP + 35.2379 H2O + 0.0121482 TTP + 0.251915 DL-Serine_C3H7NO3 + 0.0179051 Calomide + RNA transcription + 0.0179051 S-Adenosyl-L-methionine + 0.0179051 Riboflavin + 0.00185936 Stearoyllipoteichoic acid (n=24), linked, unsubstituted + Protein biosynthesis + DNA replication + 0.00185936 Stearoyllipoteichoic acid (n=24), linked, N-acetyl-D-glucosamine + 0.0114521 Diisoheptadecanoylphosphatidylglycerol + 0.00185936 glycerol teichoic acid (n=45), linked, D-ala substituted + 0.0403616 CTP + 0.00185936 Stearoyllipoteichoic acid (n=24), linked, D-alanine substituted + 0.0114521 Isoheptadecanoylcardiolipin (B. subtilis) + 0.0114521 Phosphatidylglycerol dioctadecanoyl + 0.172388 L-Aspartate + 0.0179051 FAD + 0.00755795 dGTP + 0.00185936 Isoheptadecanoyllipoteichoic acid (n=24), linked, unsubstituted + 0.00185936 Anteisoheptadecanoyllipoteichoic acid (n=24), linked, glucose substituted + 0.0179051 Pyridoxal phosphate + 0.217152 L-Threonine + 0.310965 L-Alanine + 0.172388 L-Asparagine + 0.0179051 fe3 + 0.0179051 Ca2+ + 0.00185936 Isoheptadecanoyllipoteichoic acid (n=24), linked, glucose substituted + 0.303346 DL-Glutaminic acid + 0.00185936 tcam + 0.0179051 Sulfate + 0.0114521 Anteisoheptadecanoylcardiolipin (B. subtilis) + 40.0531 ATP + 0.224771 L-Arginine + 0.0633359 alpha-Amino-beta-(3-indolyl)-propionic acid + 0.00185936 Anteisoheptadecanoyllipoteichoic acid (n=24), linked, unsubstituted + 0.0661932 L-Cysteine + 0.18715 L-Proline + 0.376206 L-Lysine + 0.20477 L-Phenylalanine + 0.0179051 Mn2+ + 0.0114521 Dianteisoheptadecanoylphosphatidylglycerol + 0.357634 L-Valine + 0.0114521 Stearoylcardiolipin (B. subtilis) + 0.0179051 Co2+ + 0.00185936 Anteisoheptadecanoyllipoteichoic acid (n=24), linked, N-acetyl-D-glucosamine + 0.095242 L-Histidine + 0.00185936 Isoheptadecanoyllipoteichoic acid (n=24), linked, D-alanine substituted + 0.0179051 ACP + 0.0179051 Cl- + 0.303346 L-Glutamine + 0.00185936 Anteisoheptadecanoyllipoteichoic acid (n=24), linked, D-alanine substituted + 0.0179051 Fe2+ + 0.0179051 NADP + 0.0655116 GTP + 0.0121482 dATP + 0.00185936 glycerol teichoic acid (n=45), linked, unsubstituted + 0.0179051 Mg + 0.0179051 K+ + 0.475734 Glycine → 0.00743743 Peptidoglycan polymer (n-1 subunits) + 0.0179051 apo-ACP + 0.0179051 Dimethylbenzimidazole + 0.0179051 Cobinamide + 39.9821 Phosphate + Biomass + 40 H+ + 40 ADP + 0.16341 PPi  (cytosol)

95. Biomass (bio00190)
   0.00185936 Stearoyllipoteichoic acid (n=24), linked, glucose substituted + 0.00185936 Bactoprenyl diphosphate + 0.13191 2-Amino-4-(methylthio)butyric acid + 0.00185936 Peptidoglycan polymer (n subunits) + 0.129053 DL-Tyrosine_C9H11NO3 + 0.0179051 NAD + 0.0179051 Cu2+ + 0.0179051 CoA + 0.00185936 glycerol teichoic acid (n=45), linked, glucose substituted + 0.314298 L-Isoleucine + 0.00185936 Isoheptadecanoyllipoteichoic acid (n=24), linked, N-acetyl-D-glucosamine + 0.403826 L-Leucine + 0.0179051 Zn2+ + 0.0179051 Riboflavin + 0.0436068 UTP + 0.00758952 dCTP + 35.2379 H2O + 0.0121166 TTP + 0.251915 DL-Serine_C3H7NO3 + 0.0179051 Calomide + RNA transcription + 0.0179051 S-Adenosyl-L-methionine + 0.00185936 Stearoyllipoteichoic acid (n=24), linked, unsubstituted + Protein biosynthesis + DNA replication + 0.00185936 Stearoyllipoteichoic acid (n=24), linked, N-acetyl-D-glucosamine + 0.0114521 Diisoheptadecanoylphosphatidylglycerol + 0.00185936 glycerol teichoic acid (n=45), linked, D-ala substituted + 0.0403616 CTP + 0.00185936 Stearoyllipoteichoic acid (n=24), linked, D-alanine substituted + 0.0114521 Isoheptadecanoylcardiolipin (B. subtilis) + 0.0114521 Phosphatidylglycerol dioctadecanoyl + 0.172388 L-Aspartate + 0.0179051 FAD + 0.00758952 dGTP + 0.00185936 Isoheptadecanoyllipoteichoic acid (n=24), linked, unsubstituted + 0.00185936 Anteisoheptadecanoyllipoteichoic acid (n=24), linked, glucose substituted + 0.0179051 Pyridoxal phosphate + 0.217152 L-Threonine + 0.310965 L-Alanine + 0.172388 L-Asparagine + 0.0179051 fe3 + 0.0179051 Ca2+ + 0.00185936 Isoheptadecanoyllipoteichoic acid (n=24), linked, glucose substituted + 0.303346 DL-Glutaminic acid + 0.00185936 tcam + 0.0179051 Sulfate + 0.0179051 Spermidine + 40.0531 ATP + 0.0114521 Anteisoheptadecanoylcardiolipin (B. subtilis) + 0.0633359 alpha-Amino-beta-(3-indolyl)-propionic acid + 0.00185936 Anteisoheptadecanoyllipoteichoic acid (n=24), linked, unsubstituted + 0.0661932 L-Cysteine + 0.18715 L-Proline + 0.376206 L-Lysine + 0.20477 L-Phenylalanine + 0.0179051 Mn2+ + 0.0114521 Dianteisoheptadecanoylphosphatidylglycerol + 0.357634 L-Valine + 0.224771 L-Arginine + 0.0114521 Stearoylcardiolipin (B. subtilis) + 0.0179051 Co2+ + 0.00185936 Anteisoheptadecanoyllipoteichoic acid (n=24), linked, N-acetyl-D-glucosamine + 0.095242 L-Histidine + 0.00185936 Isoheptadecanoyllipoteichoic acid (n=24), linked, D-alanine substituted + 0.0179051 ACP + 0.0179051 Cl- + 0.303346 L-Glutamine + 0.00185936 Anteisoheptadecanoyllipoteichoic acid (n=24), linked, D-alanine substituted + 0.0179051 Fe2+ + 0.0179051 NADP + 0.0655116 GTP + 0.0121166 dATP + 0.00185936 glycerol teichoic acid (n=45), linked, unsubstituted + 0.0179051 Mg + 0.0179051 K+ + 0.475734 Glycine → 0.00743743 Peptidoglycan polymer (n-1 subunits) + 0.0179051 apo-ACP + 0.0179051 Dimethylbenzimidazole + 0.0179051 Cobinamide + 39.9821 Phosphate + Biomass + 40 H+ + 40 ADP + 0.16341 PPi  (cytosol)

96. Biomass (bio00216)
   0.011909 Mg + 0.011909 Tetrahydrofolate + 0.0403616 CTP + 0.00185936 glycerol teichoic acid (n=45), linked, glucose substituted + 0.251915 DL-Serine_C3H7NO3 + 0.00185936 Bactoprenyl diphosphate + 0.00185936 glycerol teichoic acid (n=45), linked, unsubstituted + 0.314298 L-Isoleucine + 0.00185936 Peptidoglycan polymer (n subunits) + 0.310965 L-Alanine + 0.129053 DL-Tyrosine_C9H11NO3 + 0.011909 NAD + 0.00185936 Isoheptadecanoyllipoteichoic acid (n=24), linked, N-acetyl-D-glucosamine + 0.20477 L-Phenylalanine + 0.13191 2-Amino-4-(methylthio)butyric acid + 0.011909 Zn2+ + 0.403826 L-Leucine + 0.011909 5-Methyltetrahydrofolate + 0.0436068 UTP + 0.376206 L-Lysine + 0.0105753 TTP + 0.303346 L-Glutamine + 0.00185936 Anteisoheptadecanoyllipoteichoic acid (n=24), linked, D-alanine substituted + 0.011909 Riboflavin + 0.00185936 Stearoyllipoteichoic acid (n=24), linked, unsubstituted + Protein biosynthesis + DNA replication + 0.017548 Isoheptadecanoylcardiolipin (B. subtilis) + 0.011909 Fe2+ + 0.00912971 dCTP + 0.011909 Heme + 0.011909 NADP + 0.011909 Mn2+ + 0.172388 L-Asparagine + 0.00185936 Isoheptadecanoyllipoteichoic acid (n=24), linked, unsubstituted + 0.0655116 GTP + 0.00185936 Isoheptadecanoyllipoteichoic acid (n=24), linked, D-alanine substituted + 0.00185936 Isoheptadecanoyllipoteichoic acid (n=24), linked, glucose substituted + 0.011909 FAD + 0.011909 2-Demethylmenaquinone 8 + 0.011909 fe3 + 0.00185936 Stearoyllipoteichoic acid (n=24), linked, glucose substituted + 0.011909 Ca2+ + 0.00185936 Stearoyllipoteichoic acid (n=24), linked, D-alanine substituted + 0.011909 Pyridoxal phosphate + 0.011909 Menaquinone 8 + 0.00912971 dGTP + 0.00185936 tcam + 0.011909 Sulfate + 0.017548 Anteisoheptadecanoylcardiolipin (B. subtilis) + 40.0531 ATP + 0.224771 L-Arginine + 0.011909 S-Adenosyl-L-methionine + 0.18715 L-Proline + 0.011909 10-Formyltetrahydrofolate + 0.357634 L-Valine + 0.017548 Stearoylcardiolipin (B. subtilis) + 0.00185936 Anteisoheptadecanoyllipoteichoic acid (n=24), linked, unsubstituted + 0.00185936 Anteisoheptadecanoyllipoteichoic acid (n=24), linked, glucose substituted + 0.011909 Co2+ + 0.011909 ACP + 0.00185936 Anteisoheptadecanoyllipoteichoic acid (n=24), linked, N-acetyl-D-glucosamine + 0.00185936 glycerol teichoic acid (n=45), linked, D-ala substituted + 0.011909 Cl- + 0.172388 L-Aspartate + RNA transcription + 0.00185936 Stearoyllipoteichoic acid (n=24), linked, N-acetyl-D-glucosamine + 0.011909 Cu2+ + 0.0105753 dATP + 0.303346 DL-Glutaminic acid + 0.0633359 alpha-Amino-beta-(3-indolyl)-propionic acid + 0.0661932 L-Cysteine + 0.217152 L-Threonine + 0.095242 L-Histidine + 0.011909 K+ + 0.475734 Glycine + 35.2379 H2O + 0.011909 CoA → 0.00743743 Peptidoglycan polymer (n-1 subunits) + 0.011909 apo-ACP + 39.9881 Phosphate + 40 H+ + 40 ADP + 0.163412 PPi + Biomass  (cytosol)

97. Biomass (bio00217)
   0.0102912 Mg + 0.0102912 Tetrahydrofolate + 0.00185936 Stearoyllipoteichoic acid (n=24), linked, glucose substituted + 0.0102912 5-Methyltetrahydrofolate + 0.00185936 Bactoprenyl diphosphate + 0.00185936 glycerol teichoic acid (n=45), linked, unsubstituted + 0.0102912 Cl- + 0.13191 2-Amino-4-(methylthio)butyric acid + 0.00185936 Peptidoglycan polymer (n subunits) + 0.310965 L-Alanine + 0.129053 DL-Tyrosine_C9H11NO3 + 0.18715 L-Proline + 0.0102912 Cu2+ + 0.0102912 NAD + 0.0102912 CoA + 0.303346 L-Glutamine + 0.0102912 Zn2+ + 0.00185936 Isoheptadecanoyllipoteichoic acid (n=24), linked, N-acetyl-D-glucosamine + 0.0436068 UTP + 0.0141845 dCTP + 0.00551664 TTP + 0.251915 DL-Serine_C3H7NO3 + 0.0102912 Calomide + RNA transcription + 0.0102912 S-Adenosyl-L-methionine + 0.314298 L-Isoleucine + 0.0102912 Riboflavin + 0.00185936 Stearoyllipoteichoic acid (n=24), linked, unsubstituted + Protein biosynthesis + 0.0403616 CTP + 0.0102912 Fe2+ + 0.0102912 Heme + 0.172388 L-Aspartate + 0.0102912 FAD + 0.172388 L-Asparagine + 0.0141845 dGTP + 0.00185936 Isoheptadecanoyllipoteichoic acid (n=24), linked, unsubstituted + 0.0102912 Putrescine + 0.0655116 GTP + 0.0102912 TPP + 0.00185936 Anteisoheptadecanoyllipoteichoic acid (n=24), linked, glucose substituted + 0.0102912 Siroheme + 0.00185936 Isoheptadecanoyllipoteichoic acid (n=24), linked, D-alanine substituted + 0.0102912 Pyridoxal phosphate + 0.0102912 NADP + 0.217152 L-Threonine + 0.357634 L-Valine + 0.0102912 Ubiquinone-8 + 0.00551664 dATP + 0.0102912 fe3 + 0.00185936 Stearoyllipoteichoic acid (n=24), linked, D-alanine substituted + 0.0102912 Ca2+ + 0.0343249 Dianteisoheptadecanoylphosphatidylethanolamine + 0.00185936 Isoheptadecanoyllipoteichoic acid (n=24), linked, glucose substituted + 0.303346 DL-Glutaminic acid + 0.00185936 tcam + 0.0102912 Sulfate + 40.0531 ATP + 0.0633359 alpha-Amino-beta-(3-indolyl)-propionic acid + 0.00185936 Anteisoheptadecanoyllipoteichoic acid (n=24), linked, unsubstituted + 0.0343249 Diisoheptadecanoylphosphatidylethanolamine + 0.0102912 Spermidine + 0.0102912 Co2+ + 0.376206 L-Lysine + 0.20477 L-Phenylalanine + 0.0102912 Mn2+ + 0.0102912 10-Formyltetrahydrofolate + 0.224771 L-Arginine + 0.0102912 K+ + 0.0102912 ACP + 0.095242 L-Histidine + 0.0343249 phosphatidylethanolamine dioctadecanoyl + DNA replication + 0.00185936 glycerol teichoic acid (n=45), linked, glucose substituted + 0.403826 L-Leucine + 0.00185936 Anteisoheptadecanoyllipoteichoic acid (n=24), linked, D-alanine substituted + 0.00185936 Stearoyllipoteichoic acid (n=24), linked, N-acetyl-D-glucosamine + 0.00185936 Anteisoheptadecanoyllipoteichoic acid (n=24), linked, N-acetyl-D-glucosamine + 0.475734 Glycine + 0.0661932 L-Cysteine + 35.2379 H2O + 0.00185936 glycerol teichoic acid (n=45), linked, D-ala substituted → 0.00743743 Peptidoglycan polymer (n-1 subunits) + 40 H+ + 0.0102912 Dimethylbenzimidazole + 0.0102912 apo-ACP + 0.0102912 Cobinamide + 39.9897 Phosphate + Biomass + 40 ADP + 0.16342 PPi  (cytosol)